Riboflavin Metabolism in Bacteroides thetaiotaomicron VPI-5482
Subsystem of modelJoint_HS_ALL_c400 (opencobra/cobratoolbox), a genome-scale metabolic model of Bacteroides thetaiotaomicron VPI-5482. It holds 15 reactions and 15 genes.

reaction | equation | compartment | EC | gene rule | PMID
3,4-Dihydroxy-2-butanone-4-phosphate synthase | HPru5p-D → HPdb4p + HPfor + HPh | cytosol | - | HP0804 | -
riboflavin synthase | HP4r5au + HPdb4p → HPdmlz + 2 HPh2o + HPpi | cytosol | - | (HP0002) and (HP1574) | -
riboflavin synthase | 2 HPdmlz → HP4r5au + HPribflv | cytosol | - | (HP0002) and (HP1574) | -
riboflavin kinase | HPatp + HPribflv → HPadp + HPfmn + HPh | cytosol | - | HP1087 | -
acid phosphatase (FMN) | HPfmn + HPh2o → HPpi + HPribflv | cytosol | - | HP0930 | -
FMN adenylyltransferase | HPatp + HPfmn + HPh → HPfad + HPppi | cytosol | - | HP1087 | -
5-amino-6-(5-phosphoribosylamino)uracil reductase | HP5apru + HPh + HPnadph → HP5aprbu + HPnadp | cytosol | - | HP1505 | -
pyrimidine phosphatase | HP5aprbu + HPh2o → HP4r5au + HPpi | cytosol | - | - | -
diaminohydroxyphosphoribosylaminopyrimidine deaminase | HP25dhpp + HPh2o + HPh → HP5apru + HPnh4 | cytosol | - | HP1505 | -
GTP cyclohydrolase II | HPgtp + 3 HPh2o → HP25dhpp + HPfor + 2 HPh + HPppi | cytosol | - | HP0802 | -
pyrimidine phosphatase | KPh2o + KP5aprbu → KPpi + KP4r5au | cytosol | - | KPN_04397 | -
ACP1(FMN) | HSh2o + HSfmn → HSpi + HSribflv | cytosol | - | (52.1) or (52.3) or (52.2) | -
RBFK | HSatp + HSribflv → HSh + HSadp + HSfmn | cytosol | - | 55312.1 | -
FMNAT | HSatp + HSh + HSfmn → HSppi + HSfad | cytosol | - | (80308.1) or (80308.2) | -
FADDP | HSh2o + HSfad → 2 HSh + HSamp + HSfmn | cytosol | - | 5167.1 | -